Path2Models BMID000000140730: Biotin metabolism
Organism: Staphylococcus aureus (strain ED98)
16 reactions and 11 genes.
The model assigns no subsystems; reactions are grouped by the KEGG pathway of their KEGG reaction, so a group may be only a fragment of its pathway. Arrows are two-way because the pipeline did not curate directions.

1. Biotinyl-5'-AMP:apo-[carboxylase] ligase (AMP-forming), EC 6.3.4.10, 6.3.4.11, 6.3.4.15, 6.3.4.9
   H(+) + AMP + Holo-[carboxylase] <=> biotinyl-5'-AMP + Apo-[carboxylase]  (intracellular)
   Genes: SAAV_1443

2. biotin:CoA ligase (AMP-forming), EC 6.2.1.11, 6.3.4.10, 6.3.4.11, 6.3.4.15, 6.3.4.9
   H(+) + ATP + biotin <=> diphosphate(3-) + biotinyl-5'-AMP  (intracellular)
   Genes: SAAV_1443

3. 6-Carboxyhyxanoate:CoA ligase (AMP-forming), EC 6.2.1.14
   diphosphate(3-) + AMP + pimeloyl-CoA(5-) <=> CoA + pimelate(2-) + ATP  (intracellular)
   Genes: SAAV_2489

4. dethiobiotin:sulfur sulfurtransferase, EC 2.8.1.6
   2 H(+) + dethiobiotin(1-) + 2 S-adenosyl-L-methionine + 2 e(-) + a sulfur acceptor <=> biotin + 2 5'-deoxyadenosine + 2 L-methionine zwitterion  (intracellular)
   Genes: SAAV_2491

5. 7,8-Diaminononanoate:carbon-dioxide cyclo-ligase, EC 6.3.3.3
   3 H(+) + dethiobiotin(1-) + ADP + phosphate <=> 7,8-diaminononanoate cation + CO(2) + ATP  (intracellular)
   Genes: SAAV_2493

6. 6-Carboxyhexanoyl-CoA:L-alanine C-carboxyhexanoyltransferase (decarboxylating), EC 2.3.1.47
   H(+) + L-alanine zwitterion + pimeloyl-CoA(5-) <=> 8-amino-7-oxononanoic acid zwitterion + CoA + CO(2)  (intracellular)
   Genes: SAAV_2490

7. S-Adenosyl-L-methionine:8-amino-7-oxononanoate aminotransferase, EC 2.6.1.62
   8-amino-7-oxononanoic acid zwitterion + S-adenosyl-L-methionine <=> 7,8-diaminononanoate cation + S-adenosyl-4-methylthio-2-oxobutanoate  (intracellular)
   Genes: SAAV_2492

8. RXN-11484.c, EC 2.3.1.47
   8-amino-7-oxononanoic acid zwitterion + CO(2) + holo-[acyl-carrier protein] <=> Pimelyl-[acyl-carrier protein] + L-alanine zwitterion  (intracellular)
   Genes: SAAV_2490

9. glutaryl-[acp]-methyl-ester:malonyl-[acyl-carrier protein] C-acyltransferase (decarboxylating), EC 2.3.1.179, 2.3.1.41
   CO(2) + holo-[acyl-carrier protein] + 3-Ketopimeloyl-[acp] methyl ester <=> carboxyacetyl-[acyl-carrier protein] + Glutaryl-[acp] methyl ester  (intracellular)
   Genes: SAAV_0945

10. glutaryl-[acp]-methyl-ester:NADP+ oxidoreductase, EC 1.3.1.10
   H(+) + NADPH + Enoylglutaryl-[acp] methyl ester <=> NADP(+) + Glutaryl-[acp] methyl ester  (intracellular)
   Genes: SAAV_0973

11. 3-hydroxyglutaryl-[acp]-methyl-ester:NADP+ oxidoreductase, EC 1.1.1.100
   H(+) + NADPH + 3-Ketoglutaryl-[acp] methyl ester <=> NADP(+) + 3-Hydroxyglutaryl-[acp] methyl ester  (intracellular)
   Genes: SAAV_1203 or SAAV_1255

12. 3-hydroxyglutaryl-[acp]-methyl-ester hydro-lyase, EC 4.2.1.59
   H2O + Enoylglutaryl-[acp] methyl ester <=> 3-Hydroxyglutaryl-[acp] methyl ester  (intracellular)
   Genes: SAAV_2154

13. 3-hydroxypimeloyl-[acp]-methyl-ester:NADP+ oxidoreductase, EC 1.1.1.100
   H(+) + NADPH + 3-Ketopimeloyl-[acp] methyl ester <=> NADP(+) + 3-Hydroxypimeloyl-[acp] methyl ester  (intracellular)
   Genes: SAAV_1203 or SAAV_1255

14. 3-hydroxypimeloyl-[acp]-methyl-ester hydro-lyase, EC 4.2.1.59
   H2O + Enoylpimeloyl-[acp] methyl ester <=> 3-Hydroxypimeloyl-[acp] methyl ester  (intracellular)
   Genes: SAAV_2154

15. pimelyl-[acyl-carrier protein]-methyl-ester:NADP+ oxidoreductase, EC 1.3.1.10
   H(+) + NADPH + Enoylpimeloyl-[acp] methyl ester <=> Pimelyl-[acyl-carrier protein] methyl ester + NADP(+)  (intracellular)
   Genes: SAAV_0973

16. malonyl-[acyl-carrier protein]-methyl-ester:malonyl-[acyl-carrier protein] C-acyltransferase, EC 2.3.1.179, 2.3.1.41
   CO(2) + holo-[acyl-carrier protein] + 3-Ketoglutaryl-[acp] methyl ester <=> carboxyacetyl-[acyl-carrier protein] + Malonyl-[acp] methyl ester  (intracellular)
   Genes: SAAV_0945